Peptide metabolism in Enterococcus faecalis E1
Subsystem of AGORA2 Enterococcus faecalis E1, a genome-scale metabolic model of Enterococcus faecalis E1, version 2.01. It holds 18 reactions and 2 genes.

reaction | equation | compartment | EC | gene rule | PMID
Hydrolysis of L-alanyl-L-aspartate | L-alanyl-L-aspartate + H2O ⇌ L-alanine + L-aspartate | cytosol | 3.4.11.23 | UO5_RS14085 or UO5_RS08725 | -
Hydrolysis of L-alanyl-L-glutamine | L-alanyl-L-glutamine + H2O ⇌ L-alanine + L-glutamine | cytosol | 3.4.11.23 | UO5_RS14085 or UO5_RS08725 | -
Hydrolysis of L-alanyl-L-glutamate | L-alanyl-L-glutamate + H2O ⇌ L-alanine + L-glutamate | cytosol | 3.4.11.23 | UO5_RS14085 or UO5_RS08725 | -
Hydrolysis of L-alanylglycine | L-alanylglycine + H2O ⇌ L-alanine + Glycine | cytosol | 3.4.11.23 | UO5_RS14085 or UO5_RS08725 | -
Hydrolysis of L-alanyl-L-histidine | L-alanyl-L-histidine + H2O ⇌ L-alanine + L-histidine | cytosol | 3.4.11.23 | UO5_RS14085 or UO5_RS08725 | -
Hydrolysis of L-alanyl-L-leucine | L-alanyl-L-leucine + H2O ⇌ L-alanine + L-leucine | cytosol | 3.4.11.23 | UO5_RS14085 or UO5_RS08725 | -
Hydrolysis of L-alanyl-L-threonine | L-alanyl-L-threonine + H2O ⇌ L-alanine + L-threonine | cytosol | 3.4.11.23 | UO5_RS14085 or UO5_RS08725 | -
Hydrolysis of L-methionyl-L-alanine | H2O + L-methionyl-L-alanine ⇌ L-alanine + L-methionine | cytosol | 3.4.11.23 | UO5_RS14085 or UO5_RS08725 | -
Hydrolysis of Glycyl-L-methionine | Glycyl-L-methionine + H2O ⇌ Glycine + L-methionine | cytosol | 3.4.11.23 | UO5_RS14085 or UO5_RS08725 | -
Hydrolysis of Glycyl-L-asparagine | Glycyl-L-asparagine + H2O ⇌ L-asparagine + Glycine | cytosol | 3.4.11.23 | UO5_RS14085 or UO5_RS08725 | -
Hydrolysis of Glycyl-L-aspartate | Glycyl-L-aspartate + H2O ⇌ L-aspartate + Glycine | cytosol | 3.4.11.23 | UO5_RS14085 or UO5_RS08725 | -
Hydrolysis of Glycyl-L-glutamine | Glycyl-L-glutamine + H2O ⇌ L-glutamine + Glycine | cytosol | 3.4.11.23 | UO5_RS14085 or UO5_RS08725 | -
Hydrolysis of Glycyl-L-glutamate | Glycyl-L-glutamate + H2O ⇌ L-glutamate + Glycine | cytosol | 3.4.11.23 | UO5_RS14085 or UO5_RS08725 | -
Hydrolysis of Glycylleucine | Glycylleucine + H2O ⇌ Glycine + L-leucine | cytosol | 3.4.11.2 | UO5_RS14085 or UO5_RS08725 | -
Hydrolysis of Glycylphenylalanine | Glycylphenylalanine + H2O ⇌ Glycine + L-phenylalanine | cytosol | 3.4.11.2 | UO5_RS14085 or UO5_RS08725 | -
Hydrolysis of Prolylglycine | Glycylproline + H2O ⇌ Glycine + L-proline | cytosol | 3.4.13.18 | UO5_RS14085 or UO5_RS08725 | -
Hydrolysis of Glycyl-L-tyrosine | Glycyl-L-tyrosine + H2O ⇌ Glycine + L-tyrosine | cytosol | 3.4.11.23 | UO5_RS14085 or UO5_RS08725 | -
Gly-Cys aminopeptidase | Gly-Cys + H2O → L-cysteine + Glycine | cytosol | - | UO5_RS14085 or UO5_RS08725 | -